Tryptophan metabolism in Lachancea thermotolerans (strain ATCC 56472 / CBS 6340 / NRRL Y-8284)
Subsystem of Path2Models BMID000000140749, a genome-scale metabolic model of Lachancea thermotolerans (strain ATCC 56472 / CBS 6340 / NRRL Y-8284). It holds 27 reactions and 17 genes.
The model assigns no subsystems; reactions are grouped by the KEGG pathway of their KEGG reaction, so a group may be only a fragment of its pathway. Arrows are two-way because the pipeline did not curate directions.

1. Acetyl-CoA:acetyl-CoA C-acetyltransferase (MNXR341_i), EC 2.3.1.16, 2.3.1.9
   CoA + acetoacetyl-CoA(4-) <-> 2 acetyl-CoA(4-)  (intracellular)
   Genes: ERG10
   KEGG R00238

2. R02670 (MNXR46091_i), EC 1.11.1.21, 1.11.1.6
   2 H(+) + 2 hydrogen peroxide + 2 superoxide + Cinnavalininate <-> 2 3-hydroxyanthranilate + 4 dioxygen  (intracellular)
   Genes: CTA1 or CTT1
   KEGG R02670

3. 3-Hydroxyanthranilate:oxygen 3,4-oxidoreductase (decyclizing) (MNXR153_i), EC 1.13.11.6
   H(+) + cis,cis-2-amino-3-(3-oxoprop-1-enyl)but-2-enedioate <-> 3-hydroxyanthranilate + dioxygen  (intracellular)
   Genes: BNA1
   KEGG R02665

4. 3-Hydroxy-L-kynurenine hydrolase (MNXR2978_i), EC 3.7.1.3
   H2O + 3-hydroxy-L-kynurenine zwitterion <-> H(+) + L-alanine zwitterion + 3-hydroxyanthranilate  (intracellular)
   Genes: BNA5
   KEGG R02668

5. Formylkynurenine hydrolase (MNXR3226_i), EC 3.7.1.3
   H(+) + N-formylanthranilate + L-alanine zwitterion <-> N-formyl-L-kynurenine zwitterion + H2O  (intracellular)
   Genes: BNA5
   KEGG R03936

6. L-tryptophan:oxygen 2,3-oxidoreductase (decyclizing) (MNXR5138_i), EC 1.13.11.11, 1.13.11.52
   dioxygen + L-tryptophan zwitterion <-> N-formyl-L-kynurenine zwitterion  (intracellular)
   Genes: BNA2
   KEGG R00678

7. N-Formyl-L-kynurenine amidohydrolase (MNXR2258_i), EC 3.5.1.9
   H(+) + L-kynurenine zwitterion + formate <-> N-formyl-L-kynurenine zwitterion + H2O  (intracellular)
   Genes: BNA7
   KEGG R01959

8. L-Kynurenine hydrolase (MNXR3184_i), EC 3.7.1.3
   H2O + L-kynurenine zwitterion <-> H(+) + anthranilate + L-alanine zwitterion  (intracellular)
   Genes: BNA5
   KEGG R00987

9. RXN-10139.c (MNXR20867_i), EC 2.6.1.-, 2.6.1.99
   pyruvate + L-tryptophan zwitterion <-> 3-(indol-3-yl)pyruvate + L-alanine zwitterion  (intracellular)
   Genes: ARO8
   KEGG R10180

10. L-Tryptophan:2-oxoglutarate aminotransferase (MNXR32513_i), EC 2.6.1.27
   2-oxoglutarate + L-tryptophan zwitterion <-> 3-(indol-3-yl)pyruvate + L-glutamate  (intracellular)
   Genes: ARO8
   KEGG R00684

11. 5-Hydroxy-L-tryptophan:2-oxoglutarate aminotransferase (MNXR40902_i), EC 2.6.1.27
   2-oxoglutarate + 5-hydroxy-L-tryptophan zwitterion <-> L-glutamate + 5-Hydroxyindolepyruvate  (intracellular)
   Genes: ARO8
   KEGG R02700

12. 3-Hydroxy-L-kynurenine:2-oxoglutarate aminotransferase (MNXR30479_i), EC 2.6.1.7
   2-oxoglutarate + 3-hydroxy-L-kynurenine zwitterion <-> 4-(2-amino-3-hydroxyphenyl)-2,4-dioxobutanoate + L-glutamate  (intracellular)
   Genes: BNA3
   KEGG R04171

13. L-Kynurenine:2-oxoglutarate aminotransferase (MNXR31773_i), EC 2.6.1.7
   2-oxoglutarate + L-kynurenine zwitterion <-> 4-(2-aminophenyl)-2,4-dioxobutanoate + L-glutamate  (intracellular)
   Genes: BNA3
   KEGG R01956

14. L-Tryptophan:oxygen oxidoreductase (deaminating) (MNXR6120_i), EC 1.4.3.2
   H2O + dioxygen + L-tryptophan zwitterion <-> NH4(+) + hydrogen peroxide + 3-(indol-3-yl)pyruvate  (intracellular)
   Genes: ARO8
   KEGG R00677

15. Indole-3-acetamide amidohydrolase (MNXR55042_i), EC 3.5.1.4
   H2O + indole-3-acetamide <-> NH4(+) + indole-3-acetate  (intracellular)
   Genes: AMD2
   KEGG R03096

16. Indole-3-acetaldehyde:NAD+ oxidoreductase (MNXR654_i), EC 1.2.1.3
   H2O + indole-3-acetaldehyde + NAD(+) <-> 2 H(+) + NADH(2-) + indole-3-acetate  (intracellular)
   Genes: ALD5 or ALD4 or ALD6
   KEGG R02678

17. 3-Indoleacetonitrile aminohydrolase (MNXR3912_i), EC 3.5.5.1
   H(+) + indole-3-acetonitrile + 2 H2O <-> H(+) + NH4(+) + indole-3-acetate  (intracellular)
   Genes: KLTH0E00330g
   KEGG R03093

18. 2-oxoadipate dehydrogenase complex (MNXR103_i), EC 1.2.1.52, 1.2.4.2, 1.8.1.4, 2.3.1.61
   CoA + 2-oxoadipate(2-) + NAD(+) <-> NADH(2-) + CO(2) + glutaryl-CoA(5-)  (intracellular)
   Genes: KGD1
   KEGG R01933

19. 5-Hydroxyindoleacetaldehyde:NAD+ oxidoreductase (MNXR275_i), EC 1.2.1.3
   2 H(+) + NADH(2-) + (5-hydroxyindol-3-yl)acetate <-> (5-hydroxyindol-3-yl)acetaldehyde + H2O + NAD(+)  (intracellular)
   Genes: ALD5 or ALD4 or ALD6
   KEGG R04903

20. 5-hydroxyindoleacetaldehyde:oxygen oxidoreductase (MNXR274_i), EC 1.2.3.1
   H(+) + (5-hydroxyindol-3-yl)acetate + hydrogen peroxide <-> (5-hydroxyindol-3-yl)acetaldehyde + H2O + dioxygen  (intracellular)
   Genes: ALD5 or ALD4 or ALD6
   KEGG R04904

21. melatonin:oxygen 2,3-dioxygenase (indole-decyclizing) (MNXR3477_i), EC 1.13.11.42, 1.13.11.52
   melatonin + dioxygen <-> N1-acetyl-N2-formyl-5-methoxykynuramine  (intracellular)
   Genes: BNA2
   KEGG R03628

22. substrate,reduced-flaboprotein:oxygen oxidoreductase (RH-hydroxylating or -epoxidizing) (MNXR21194_i), EC 1.14.14.1
   H2O + an oxidized flavoprotein + 6-hydroxymelatonin <-> melatonin + a reduced flavoprotein + dioxygen  (intracellular)
   Genes: DIT2
   KEGG R03629

23. 5-hydroxytryptamine:oxygen 2,3-dioxygenase (indole-decyclizing) (MNXR32429_i), EC 1.13.11.42, 1.13.11.52
   Formyl-5-hydroxykynurenamine <-> serotonin + dioxygen  (intracellular)
   Genes: BNA2
   KEGG R02909

24. 5-hydroxy-L-tryptophan:oxygen 2,3-dioxygenase (indole-decyclizing) (MNXR277_i), EC 1.13.11.42, 1.13.11.52
   dioxygen + 5-hydroxy-L-tryptophan zwitterion <-> 5-hydroxy-N-formylkynurenine  (intracellular)
   Genes: BNA2
   KEGG R02702

25. Aryl-formylamine amidohydrolase (MNXR9863_i), EC 3.5.1.9
   H2O + 5-hydroxy-N-formylkynurenine <-> H(+) + 5-hydroxy-L-kynurenine + formate  (intracellular)
   Genes: BNA7
   KEGG R04911

26. N-Formylanthranilate amidohydrolase (MNXR9861_i), EC 3.5.1.9
   H2O + N-formylanthranilate <-> H(+) + anthranilate + formate  (intracellular)
   Genes: BNA7
   KEGG R00988

27. L-Kynurenine,NADPH:oxygen oxidoreductase (3-hydroxylating) (MNXR3185_i), EC 1.14.13.9
   H2O + NADP(+) + 3-hydroxy-L-kynurenine zwitterion <-> H(+) + L-kynurenine zwitterion + dioxygen + NADPH  (intracellular)
   Genes: BNA4
   KEGG R01960